Reactions with no subsystem in Komagataella phaffii GS115 (part 99 of 129)
Subsystem of modelPP_Amylase (edkerk/pcSecYeastSpecies), a genome-scale metabolic model of Komagataella phaffii GS115. It holds 18092 reactions and 849 genes.

15739. r_PAS_chr2-2_0462_peptide_translation
   1898 H2O + 949 ATP + 949 GTP + 17 L-Tyrosyl-tRNA(Tyr) + 33 L-Alanyl-tRNA(Ala) + 26 L-Arginyl-tRNA(Arg) + 15 L-Asparaginyl-tRNA(Asn) + 12 L-Cysteinyl-tRNA(Cys) + 15 L-Glutaminyl-tRNA(Gln) + 53 Glycyl-tRNA(Gly) + 12 L-Histidyl-tRNA(His) + 29 L-Isoleucyl-tRNA(Ile) + 36 L-Leucyl-tRNA(Leu) + 35 L-Lysine-tRNA (Lys) + 11 L-Methionyl-tRNA (Met) + 18 L-Phenylalanyl-tRNA(Phe) + 23 L-Prolyl-tRNA(Pro) + 27 L-Seryl-tRNA(Ser) + 21 L-Threonyl-tRNA(Thr) + 6 L-Tryptophanyl-tRNA(Trp) + 30 L-Valyl-tRNA(Val) + 20 L-Aspartyl-tRNA(Asp) + 35 L-Glutamyl-tRNA(Glu) -> 1898 H+ + 1898 Phosphate + 949 ADP + 949 GDP + 17 tRNA(Tyr) + 33 tRNA(Ala) + 26 tRNA(Arg) + 15 tRNA(Asn) + 12 tRNA(Cys) + 15 tRNA(Gln) + 53 tRNA(Gly) + 12 tRNA(His) + 29 tRNA(Ile) + 36 tRNA(Leu) + 35 tRNA(Lys) + 11 tRNA(Met) + 18 tRNA(Phe) + 23 tRNA(Pro) + 27 tRNA(Ser) + 21 tRNA(Thr) + 6 tRNA(Trp) + 30 tRNA(Val) + 20 tRNA(Asp) + 35 tRNA (Glu) + PAS_chr2-2_0462_peptide  (cytoplasm)

15740. r_PAS_chr2-2_0480_peptide_translation
   1282 H2O + 641 ATP + 641 GTP + 10 L-Tyrosyl-tRNA(Tyr) + 34 L-Alanyl-tRNA(Ala) + 12 L-Arginyl-tRNA(Arg) + 9 L-Asparaginyl-tRNA(Asn) + 4 L-Cysteinyl-tRNA(Cys) + 8 L-Glutaminyl-tRNA(Gln) + 28 Glycyl-tRNA(Gly) + 4 L-Histidyl-tRNA(His) + 21 L-Isoleucyl-tRNA(Ile) + 28 L-Leucyl-tRNA(Leu) + 21 L-Lysine-tRNA (Lys) + 8 L-Methionyl-tRNA (Met) + 11 L-Phenylalanyl-tRNA(Phe) + 13 L-Prolyl-tRNA(Pro) + 20 L-Seryl-tRNA(Ser) + 26 L-Threonyl-tRNA(Thr) + 2 L-Tryptophanyl-tRNA(Trp) + 20 L-Valyl-tRNA(Val) + 16 L-Aspartyl-tRNA(Asp) + 25 L-Glutamyl-tRNA(Glu) -> 1282 H+ + 1282 Phosphate + 641 ADP + 641 GDP + 10 tRNA(Tyr) + 34 tRNA(Ala) + 12 tRNA(Arg) + 9 tRNA(Asn) + 4 tRNA(Cys) + 8 tRNA(Gln) + 28 tRNA(Gly) + 4 tRNA(His) + 21 tRNA(Ile) + 28 tRNA(Leu) + 21 tRNA(Lys) + 8 tRNA(Met) + 11 tRNA(Phe) + 13 tRNA(Pro) + 20 tRNA(Ser) + 26 tRNA(Thr) + 2 tRNA(Trp) + 20 tRNA(Val) + 16 tRNA(Asp) + 25 tRNA (Glu) + PAS_chr2-2_0480_peptide  (cytoplasm)

15741. r_PAS_chr2-2_0481_peptide_translation
   1434 H2O + 717 ATP + 717 GTP + 19 L-Tyrosyl-tRNA(Tyr) + 28 L-Alanyl-tRNA(Ala) + 11 L-Arginyl-tRNA(Arg) + 19 L-Asparaginyl-tRNA(Asn) + L-Cysteinyl-tRNA(Cys) + 12 L-Glutaminyl-tRNA(Gln) + 34 Glycyl-tRNA(Gly) + 4 L-Histidyl-tRNA(His) + 19 L-Isoleucyl-tRNA(Ile) + 34 L-Leucyl-tRNA(Leu) + 13 L-Lysine-tRNA (Lys) + 9 L-Methionyl-tRNA (Met) + 12 L-Phenylalanyl-tRNA(Phe) + 14 L-Prolyl-tRNA(Pro) + 37 L-Seryl-tRNA(Ser) + 26 L-Threonyl-tRNA(Thr) + 29 L-Valyl-tRNA(Val) + 16 L-Aspartyl-tRNA(Asp) + 21 L-Glutamyl-tRNA(Glu) -> 1434 H+ + 1434 Phosphate + 717 ADP + 717 GDP + 19 tRNA(Tyr) + 28 tRNA(Ala) + 11 tRNA(Arg) + 19 tRNA(Asn) + tRNA(Cys) + 12 tRNA(Gln) + 34 tRNA(Gly) + 4 tRNA(His) + 19 tRNA(Ile) + 34 tRNA(Leu) + 13 tRNA(Lys) + 9 tRNA(Met) + 12 tRNA(Phe) + 14 tRNA(Pro) + 37 tRNA(Ser) + 26 tRNA(Thr) + 29 tRNA(Val) + 16 tRNA(Asp) + 21 tRNA (Glu) + PAS_chr2-2_0481_peptide  (cytoplasm)

15742. r_PAS_chr2-2_0492_peptide_translation
   1574 H2O + 787 ATP + 787 GTP + 11 L-Tyrosyl-tRNA(Tyr) + 27 L-Alanyl-tRNA(Ala) + 16 L-Arginyl-tRNA(Arg) + 16 L-Asparaginyl-tRNA(Asn) + 5 L-Cysteinyl-tRNA(Cys) + 16 L-Glutaminyl-tRNA(Gln) + 32 Glycyl-tRNA(Gly) + 14 L-Histidyl-tRNA(His) + 26 L-Isoleucyl-tRNA(Ile) + 35 L-Leucyl-tRNA(Leu) + 29 L-Lysine-tRNA (Lys) + 7 L-Methionyl-tRNA (Met) + 19 L-Phenylalanyl-tRNA(Phe) + 20 L-Prolyl-tRNA(Pro) + 31 L-Seryl-tRNA(Ser) + 23 L-Threonyl-tRNA(Thr) + 2 L-Tryptophanyl-tRNA(Trp) + 19 L-Valyl-tRNA(Val) + 15 L-Aspartyl-tRNA(Asp) + 30 L-Glutamyl-tRNA(Glu) -> 1574 H+ + 1574 Phosphate + 787 ADP + 787 GDP + 11 tRNA(Tyr) + 27 tRNA(Ala) + 16 tRNA(Arg) + 16 tRNA(Asn) + 5 tRNA(Cys) + 16 tRNA(Gln) + 32 tRNA(Gly) + 14 tRNA(His) + 26 tRNA(Ile) + 35 tRNA(Leu) + 29 tRNA(Lys) + 7 tRNA(Met) + 19 tRNA(Phe) + 20 tRNA(Pro) + 31 tRNA(Ser) + 23 tRNA(Thr) + 2 tRNA(Trp) + 19 tRNA(Val) + 15 tRNA(Asp) + 30 tRNA (Glu) + PAS_chr2-2_0492_peptide  (cytoplasm)

15743. r_PAS_chr2-2_0494_peptide_translation
   4086 H2O + 2043 ATP + 2043 GTP + 40 L-Tyrosyl-tRNA(Tyr) + 49 L-Alanyl-tRNA(Ala) + 76 L-Arginyl-tRNA(Arg) + 62 L-Asparaginyl-tRNA(Asn) + 10 L-Cysteinyl-tRNA(Cys) + 36 L-Glutaminyl-tRNA(Gln) + 41 Glycyl-tRNA(Gly) + 25 L-Histidyl-tRNA(His) + 68 L-Isoleucyl-tRNA(Ile) + 77 L-Leucyl-tRNA(Leu) + 90 L-Lysine-tRNA (Lys) + 17 L-Methionyl-tRNA (Met) + 32 L-Phenylalanyl-tRNA(Phe) + 56 L-Prolyl-tRNA(Pro) + 90 L-Seryl-tRNA(Ser) + 50 L-Threonyl-tRNA(Thr) + 7 L-Tryptophanyl-tRNA(Trp) + 47 L-Valyl-tRNA(Val) + 63 L-Aspartyl-tRNA(Asp) + 85 L-Glutamyl-tRNA(Glu) -> 4086 H+ + 4086 Phosphate + 2043 ADP + 2043 GDP + 40 tRNA(Tyr) + 49 tRNA(Ala) + 76 tRNA(Arg) + 62 tRNA(Asn) + 10 tRNA(Cys) + 36 tRNA(Gln) + 41 tRNA(Gly) + 25 tRNA(His) + 68 tRNA(Ile) + 77 tRNA(Leu) + 90 tRNA(Lys) + 17 tRNA(Met) + 32 tRNA(Phe) + 56 tRNA(Pro) + 90 tRNA(Ser) + 50 tRNA(Thr) + 7 tRNA(Trp) + 47 tRNA(Val) + 63 tRNA(Asp) + 85 tRNA (Glu) + PAS_chr2-2_0494_peptide  (cytoplasm)

15744. r_PAS_chr2-2_0496_peptide_translation
   2350 H2O + 1175 ATP + 1175 GTP + 22 L-Tyrosyl-tRNA(Tyr) + 50 L-Alanyl-tRNA(Ala) + 21 L-Arginyl-tRNA(Arg) + 33 L-Asparaginyl-tRNA(Asn) + 2 L-Cysteinyl-tRNA(Cys) + 23 L-Glutaminyl-tRNA(Gln) + 37 Glycyl-tRNA(Gly) + 10 L-Histidyl-tRNA(His) + 37 L-Isoleucyl-tRNA(Ile) + 46 L-Leucyl-tRNA(Leu) + 37 L-Lysine-tRNA (Lys) + 9 L-Methionyl-tRNA (Met) + 36 L-Phenylalanyl-tRNA(Phe) + 31 L-Prolyl-tRNA(Pro) + 54 L-Seryl-tRNA(Ser) + 29 L-Threonyl-tRNA(Thr) + 6 L-Tryptophanyl-tRNA(Trp) + 43 L-Valyl-tRNA(Val) + 26 L-Aspartyl-tRNA(Asp) + 35 L-Glutamyl-tRNA(Glu) -> 2350 H+ + 2350 Phosphate + 1175 ADP + 1175 GDP + 22 tRNA(Tyr) + 50 tRNA(Ala) + 21 tRNA(Arg) + 33 tRNA(Asn) + 2 tRNA(Cys) + 23 tRNA(Gln) + 37 tRNA(Gly) + 10 tRNA(His) + 37 tRNA(Ile) + 46 tRNA(Leu) + 37 tRNA(Lys) + 9 tRNA(Met) + 36 tRNA(Phe) + 31 tRNA(Pro) + 54 tRNA(Ser) + 29 tRNA(Thr) + 6 tRNA(Trp) + 43 tRNA(Val) + 26 tRNA(Asp) + 35 tRNA (Glu) + PAS_chr2-2_0496_peptide  (cytoplasm)

15745. r_PAS_chr3_0006_peptide_translation
   1422 H2O + 711 ATP + 711 GTP + 13 L-Tyrosyl-tRNA(Tyr) + 28 L-Alanyl-tRNA(Ala) + 22 L-Arginyl-tRNA(Arg) + 14 L-Asparaginyl-tRNA(Asn) + 10 L-Cysteinyl-tRNA(Cys) + 5 L-Glutaminyl-tRNA(Gln) + 37 Glycyl-tRNA(Gly) + 7 L-Histidyl-tRNA(His) + 20 L-Isoleucyl-tRNA(Ile) + 38 L-Leucyl-tRNA(Leu) + 20 L-Lysine-tRNA (Lys) + 6 L-Methionyl-tRNA (Met) + 6 L-Phenylalanyl-tRNA(Phe) + 15 L-Prolyl-tRNA(Pro) + 25 L-Seryl-tRNA(Ser) + 17 L-Threonyl-tRNA(Thr) + 3 L-Tryptophanyl-tRNA(Trp) + 29 L-Valyl-tRNA(Val) + 25 L-Aspartyl-tRNA(Asp) + 15 L-Glutamyl-tRNA(Glu) -> 1422 H+ + 1422 Phosphate + 711 ADP + 711 GDP + 13 tRNA(Tyr) + 28 tRNA(Ala) + 22 tRNA(Arg) + 14 tRNA(Asn) + 10 tRNA(Cys) + 5 tRNA(Gln) + 37 tRNA(Gly) + 7 tRNA(His) + 20 tRNA(Ile) + 38 tRNA(Leu) + 20 tRNA(Lys) + 6 tRNA(Met) + 6 tRNA(Phe) + 15 tRNA(Pro) + 25 tRNA(Ser) + 17 tRNA(Thr) + 3 tRNA(Trp) + 29 tRNA(Val) + 25 tRNA(Asp) + 15 tRNA (Glu) + PAS_chr3_0006_peptide  (cytoplasm)

15746. r_PAS_chr3_0014_peptide_translation
   1418 H2O + 709 ATP + 709 GTP + 10 L-Tyrosyl-tRNA(Tyr) + 25 L-Alanyl-tRNA(Ala) + 13 L-Arginyl-tRNA(Arg) + 18 L-Asparaginyl-tRNA(Asn) + 2 L-Cysteinyl-tRNA(Cys) + 9 L-Glutaminyl-tRNA(Gln) + 22 Glycyl-tRNA(Gly) + 6 L-Histidyl-tRNA(His) + 20 L-Isoleucyl-tRNA(Ile) + 46 L-Leucyl-tRNA(Leu) + 21 L-Lysine-tRNA (Lys) + 4 L-Methionyl-tRNA (Met) + 13 L-Phenylalanyl-tRNA(Phe) + 16 L-Prolyl-tRNA(Pro) + 26 L-Seryl-tRNA(Ser) + 24 L-Threonyl-tRNA(Thr) + 5 L-Tryptophanyl-tRNA(Trp) + 29 L-Valyl-tRNA(Val) + 24 L-Aspartyl-tRNA(Asp) + 21 L-Glutamyl-tRNA(Glu) -> 1418 H+ + 1418 Phosphate + 709 ADP + 709 GDP + 10 tRNA(Tyr) + 25 tRNA(Ala) + 13 tRNA(Arg) + 18 tRNA(Asn) + 2 tRNA(Cys) + 9 tRNA(Gln) + 22 tRNA(Gly) + 6 tRNA(His) + 20 tRNA(Ile) + 46 tRNA(Leu) + 21 tRNA(Lys) + 4 tRNA(Met) + 13 tRNA(Phe) + 16 tRNA(Pro) + 26 tRNA(Ser) + 24 tRNA(Thr) + 5 tRNA(Trp) + 29 tRNA(Val) + 24 tRNA(Asp) + 21 tRNA (Glu) + PAS_chr3_0014_peptide  (cytoplasm)

15747. r_PAS_chr3_0018_peptide_translation
   2282 H2O + 1141 ATP + 1141 GTP + 29 L-Tyrosyl-tRNA(Tyr) + 51 L-Alanyl-tRNA(Ala) + 22 L-Arginyl-tRNA(Arg) + 25 L-Asparaginyl-tRNA(Asn) + 6 L-Cysteinyl-tRNA(Cys) + 15 L-Glutaminyl-tRNA(Gln) + 44 Glycyl-tRNA(Gly) + 6 L-Histidyl-tRNA(His) + 54 L-Isoleucyl-tRNA(Ile) + 55 L-Leucyl-tRNA(Leu) + 23 L-Lysine-tRNA (Lys) + 10 L-Methionyl-tRNA (Met) + 37 L-Phenylalanyl-tRNA(Phe) + 26 L-Prolyl-tRNA(Pro) + 39 L-Seryl-tRNA(Ser) + 30 L-Threonyl-tRNA(Thr) + 12 L-Tryptophanyl-tRNA(Trp) + 47 L-Valyl-tRNA(Val) + 11 L-Aspartyl-tRNA(Asp) + 28 L-Glutamyl-tRNA(Glu) -> 2282 H+ + 2282 Phosphate + 1141 ADP + 1141 GDP + 29 tRNA(Tyr) + 51 tRNA(Ala) + 22 tRNA(Arg) + 25 tRNA(Asn) + 6 tRNA(Cys) + 15 tRNA(Gln) + 44 tRNA(Gly) + 6 tRNA(His) + 54 tRNA(Ile) + 55 tRNA(Leu) + 23 tRNA(Lys) + 10 tRNA(Met) + 37 tRNA(Phe) + 26 tRNA(Pro) + 39 tRNA(Ser) + 30 tRNA(Thr) + 12 tRNA(Trp) + 47 tRNA(Val) + 11 tRNA(Asp) + 28 tRNA (Glu) + PAS_chr3_0018_peptide  (cytoplasm)

15748. r_PAS_chr3_0022_peptide_translation
   2410 H2O + 1205 ATP + 1205 GTP + 30 L-Tyrosyl-tRNA(Tyr) + 47 L-Alanyl-tRNA(Ala) + 24 L-Arginyl-tRNA(Arg) + 25 L-Asparaginyl-tRNA(Asn) + 9 L-Cysteinyl-tRNA(Cys) + 11 L-Glutaminyl-tRNA(Gln) + 49 Glycyl-tRNA(Gly) + 5 L-Histidyl-tRNA(His) + 44 L-Isoleucyl-tRNA(Ile) + 53 L-Leucyl-tRNA(Leu) + 20 L-Lysine-tRNA (Lys) + 7 L-Methionyl-tRNA (Met) + 47 L-Phenylalanyl-tRNA(Phe) + 25 L-Prolyl-tRNA(Pro) + 63 L-Seryl-tRNA(Ser) + 33 L-Threonyl-tRNA(Thr) + 21 L-Tryptophanyl-tRNA(Trp) + 50 L-Valyl-tRNA(Val) + 17 L-Aspartyl-tRNA(Asp) + 22 L-Glutamyl-tRNA(Glu) -> 2410 H+ + 2410 Phosphate + 1205 ADP + 1205 GDP + 30 tRNA(Tyr) + 47 tRNA(Ala) + 24 tRNA(Arg) + 25 tRNA(Asn) + 9 tRNA(Cys) + 11 tRNA(Gln) + 49 tRNA(Gly) + 5 tRNA(His) + 44 tRNA(Ile) + 53 tRNA(Leu) + 20 tRNA(Lys) + 7 tRNA(Met) + 47 tRNA(Phe) + 25 tRNA(Pro) + 63 tRNA(Ser) + 33 tRNA(Thr) + 21 tRNA(Trp) + 50 tRNA(Val) + 17 tRNA(Asp) + 22 tRNA (Glu) + PAS_chr3_0022_peptide  (cytoplasm)

15749. r_PAS_chr3_0024_peptide_translation
   2738 H2O + 1369 ATP + 1369 GTP + 34 L-Tyrosyl-tRNA(Tyr) + 51 L-Alanyl-tRNA(Ala) + 19 L-Arginyl-tRNA(Arg) + 20 L-Asparaginyl-tRNA(Asn) + 12 L-Cysteinyl-tRNA(Cys) + 13 L-Glutaminyl-tRNA(Gln) + 60 Glycyl-tRNA(Gly) + 10 L-Histidyl-tRNA(His) + 56 L-Isoleucyl-tRNA(Ile) + 73 L-Leucyl-tRNA(Leu) + 27 L-Lysine-tRNA (Lys) + 22 L-Methionyl-tRNA (Met) + 42 L-Phenylalanyl-tRNA(Phe) + 21 L-Prolyl-tRNA(Pro) + 58 L-Seryl-tRNA(Ser) + 46 L-Threonyl-tRNA(Thr) + 15 L-Tryptophanyl-tRNA(Trp) + 55 L-Valyl-tRNA(Val) + 19 L-Aspartyl-tRNA(Asp) + 31 L-Glutamyl-tRNA(Glu) -> 2738 H+ + 2738 Phosphate + 1369 ADP + 1369 GDP + 34 tRNA(Tyr) + 51 tRNA(Ala) + 19 tRNA(Arg) + 20 tRNA(Asn) + 12 tRNA(Cys) + 13 tRNA(Gln) + 60 tRNA(Gly) + 10 tRNA(His) + 56 tRNA(Ile) + 73 tRNA(Leu) + 27 tRNA(Lys) + 22 tRNA(Met) + 42 tRNA(Phe) + 21 tRNA(Pro) + 58 tRNA(Ser) + 46 tRNA(Thr) + 15 tRNA(Trp) + 55 tRNA(Val) + 19 tRNA(Asp) + 31 tRNA (Glu) + PAS_chr3_0024_peptide  (cytoplasm)

15750. r_PAS_chr3_0036_peptide_translation
   1122 H2O + 561 ATP + 561 GTP + 9 L-Tyrosyl-tRNA(Tyr) + 27 L-Alanyl-tRNA(Ala) + 11 L-Arginyl-tRNA(Arg) + 7 L-Asparaginyl-tRNA(Asn) + 4 L-Cysteinyl-tRNA(Cys) + 10 L-Glutaminyl-tRNA(Gln) + 28 Glycyl-tRNA(Gly) + 3 L-Histidyl-tRNA(His) + 15 L-Isoleucyl-tRNA(Ile) + 31 L-Leucyl-tRNA(Leu) + 17 L-Lysine-tRNA (Lys) + 7 L-Methionyl-tRNA (Met) + 16 L-Phenylalanyl-tRNA(Phe) + 9 L-Prolyl-tRNA(Pro) + 24 L-Seryl-tRNA(Ser) + 19 L-Threonyl-tRNA(Thr) + 5 L-Tryptophanyl-tRNA(Trp) + 18 L-Valyl-tRNA(Val) + 4 L-Aspartyl-tRNA(Asp) + 16 L-Glutamyl-tRNA(Glu) -> 1122 H+ + 1122 Phosphate + 561 ADP + 561 GDP + 9 tRNA(Tyr) + 27 tRNA(Ala) + 11 tRNA(Arg) + 7 tRNA(Asn) + 4 tRNA(Cys) + 10 tRNA(Gln) + 28 tRNA(Gly) + 3 tRNA(His) + 15 tRNA(Ile) + 31 tRNA(Leu) + 17 tRNA(Lys) + 7 tRNA(Met) + 16 tRNA(Phe) + 9 tRNA(Pro) + 24 tRNA(Ser) + 19 tRNA(Thr) + 5 tRNA(Trp) + 18 tRNA(Val) + 4 tRNA(Asp) + 16 tRNA (Glu) + PAS_chr3_0036_peptide  (cytoplasm)

15751. r_PAS_chr3_0037_peptide_translation
   1866 H2O + 933 ATP + 933 GTP + 17 L-Tyrosyl-tRNA(Tyr) + 34 L-Alanyl-tRNA(Ala) + 28 L-Arginyl-tRNA(Arg) + 20 L-Asparaginyl-tRNA(Asn) + 7 L-Cysteinyl-tRNA(Cys) + 14 L-Glutaminyl-tRNA(Gln) + 37 Glycyl-tRNA(Gly) + 11 L-Histidyl-tRNA(His) + 31 L-Isoleucyl-tRNA(Ile) + 41 L-Leucyl-tRNA(Leu) + 26 L-Lysine-tRNA (Lys) + 13 L-Methionyl-tRNA (Met) + 14 L-Phenylalanyl-tRNA(Phe) + 19 L-Prolyl-tRNA(Pro) + 44 L-Seryl-tRNA(Ser) + 26 L-Threonyl-tRNA(Thr) + 3 L-Tryptophanyl-tRNA(Trp) + 28 L-Valyl-tRNA(Val) + 24 L-Aspartyl-tRNA(Asp) + 29 L-Glutamyl-tRNA(Glu) -> 1866 H+ + 1866 Phosphate + 933 ADP + 933 GDP + 17 tRNA(Tyr) + 34 tRNA(Ala) + 28 tRNA(Arg) + 20 tRNA(Asn) + 7 tRNA(Cys) + 14 tRNA(Gln) + 37 tRNA(Gly) + 11 tRNA(His) + 31 tRNA(Ile) + 41 tRNA(Leu) + 26 tRNA(Lys) + 13 tRNA(Met) + 14 tRNA(Phe) + 19 tRNA(Pro) + 44 tRNA(Ser) + 26 tRNA(Thr) + 3 tRNA(Trp) + 28 tRNA(Val) + 24 tRNA(Asp) + 29 tRNA (Glu) + PAS_chr3_0037_peptide  (cytoplasm)

15752. r_PAS_chr3_0039_peptide_translation
   1506 H2O + 753 ATP + 753 GTP + 4 L-Tyrosyl-tRNA(Tyr) + 34 L-Alanyl-tRNA(Ala) + 12 L-Arginyl-tRNA(Arg) + 16 L-Asparaginyl-tRNA(Asn) + 2 L-Cysteinyl-tRNA(Cys) + 8 L-Glutaminyl-tRNA(Gln) + 32 Glycyl-tRNA(Gly) + 3 L-Histidyl-tRNA(His) + 23 L-Isoleucyl-tRNA(Ile) + 47 L-Leucyl-tRNA(Leu) + 23 L-Lysine-tRNA (Lys) + 9 L-Methionyl-tRNA (Met) + 9 L-Phenylalanyl-tRNA(Phe) + 23 L-Prolyl-tRNA(Pro) + 32 L-Seryl-tRNA(Ser) + 20 L-Threonyl-tRNA(Thr) + 4 L-Tryptophanyl-tRNA(Trp) + 27 L-Valyl-tRNA(Val) + 24 L-Aspartyl-tRNA(Asp) + 24 L-Glutamyl-tRNA(Glu) -> 1506 H+ + 1506 Phosphate + 753 ADP + 753 GDP + 4 tRNA(Tyr) + 34 tRNA(Ala) + 12 tRNA(Arg) + 16 tRNA(Asn) + 2 tRNA(Cys) + 8 tRNA(Gln) + 32 tRNA(Gly) + 3 tRNA(His) + 23 tRNA(Ile) + 47 tRNA(Leu) + 23 tRNA(Lys) + 9 tRNA(Met) + 9 tRNA(Phe) + 23 tRNA(Pro) + 32 tRNA(Ser) + 20 tRNA(Thr) + 4 tRNA(Trp) + 27 tRNA(Val) + 24 tRNA(Asp) + 24 tRNA (Glu) + PAS_chr3_0039_peptide  (cytoplasm)

15753. r_PAS_chr3_0040_peptide_translation
   1182 H2O + 591 ATP + 591 GTP + 10 L-Tyrosyl-tRNA(Tyr) + 19 L-Alanyl-tRNA(Ala) + 11 L-Arginyl-tRNA(Arg) + 10 L-Asparaginyl-tRNA(Asn) + 2 L-Cysteinyl-tRNA(Cys) + 11 L-Glutaminyl-tRNA(Gln) + 28 Glycyl-tRNA(Gly) + L-Histidyl-tRNA(His) + 15 L-Isoleucyl-tRNA(Ile) + 31 L-Leucyl-tRNA(Leu) + 21 L-Lysine-tRNA (Lys) + 7 L-Methionyl-tRNA (Met) + 16 L-Phenylalanyl-tRNA(Phe) + 14 L-Prolyl-tRNA(Pro) + 20 L-Seryl-tRNA(Ser) + 21 L-Threonyl-tRNA(Thr) + 5 L-Tryptophanyl-tRNA(Trp) + 32 L-Valyl-tRNA(Val) + 9 L-Aspartyl-tRNA(Asp) + 12 L-Glutamyl-tRNA(Glu) -> 1182 H+ + 1182 Phosphate + 591 ADP + 591 GDP + 10 tRNA(Tyr) + 19 tRNA(Ala) + 11 tRNA(Arg) + 10 tRNA(Asn) + 2 tRNA(Cys) + 11 tRNA(Gln) + 28 tRNA(Gly) + tRNA(His) + 15 tRNA(Ile) + 31 tRNA(Leu) + 21 tRNA(Lys) + 7 tRNA(Met) + 16 tRNA(Phe) + 14 tRNA(Pro) + 20 tRNA(Ser) + 21 tRNA(Thr) + 5 tRNA(Trp) + 32 tRNA(Val) + 9 tRNA(Asp) + 12 tRNA (Glu) + PAS_chr3_0040_peptide  (cytoplasm)

15754. r_PAS_chr3_0052_peptide_translation
   1286 H2O + 643 ATP + 643 GTP + 15 L-Tyrosyl-tRNA(Tyr) + 10 L-Alanyl-tRNA(Ala) + 7 L-Arginyl-tRNA(Arg) + 30 L-Asparaginyl-tRNA(Asn) + 4 L-Cysteinyl-tRNA(Cys) + 10 L-Glutaminyl-tRNA(Gln) + 18 Glycyl-tRNA(Gly) + 8 L-Histidyl-tRNA(His) + 23 L-Isoleucyl-tRNA(Ile) + 36 L-Leucyl-tRNA(Leu) + 18 L-Lysine-tRNA (Lys) + 7 L-Methionyl-tRNA (Met) + 20 L-Phenylalanyl-tRNA(Phe) + 15 L-Prolyl-tRNA(Pro) + 15 L-Seryl-tRNA(Ser) + 22 L-Threonyl-tRNA(Thr) + L-Tryptophanyl-tRNA(Trp) + 24 L-Valyl-tRNA(Val) + 25 L-Aspartyl-tRNA(Asp) + 13 L-Glutamyl-tRNA(Glu) -> 1286 H+ + 1286 Phosphate + 643 ADP + 643 GDP + 15 tRNA(Tyr) + 10 tRNA(Ala) + 7 tRNA(Arg) + 30 tRNA(Asn) + 4 tRNA(Cys) + 10 tRNA(Gln) + 18 tRNA(Gly) + 8 tRNA(His) + 23 tRNA(Ile) + 36 tRNA(Leu) + 18 tRNA(Lys) + 7 tRNA(Met) + 20 tRNA(Phe) + 15 tRNA(Pro) + 15 tRNA(Ser) + 22 tRNA(Thr) + tRNA(Trp) + 24 tRNA(Val) + 25 tRNA(Asp) + 13 tRNA (Glu) + PAS_chr3_0052_peptide  (cytoplasm)

15755. r_PAS_chr3_0053_peptide_translation
   1262 H2O + 631 ATP + 631 GTP + 17 L-Tyrosyl-tRNA(Tyr) + 28 L-Alanyl-tRNA(Ala) + 11 L-Arginyl-tRNA(Arg) + 7 L-Asparaginyl-tRNA(Asn) + 4 L-Cysteinyl-tRNA(Cys) + 9 L-Glutaminyl-tRNA(Gln) + 13 Glycyl-tRNA(Gly) + 19 L-Histidyl-tRNA(His) + 17 L-Isoleucyl-tRNA(Ile) + 32 L-Leucyl-tRNA(Leu) + 20 L-Lysine-tRNA (Lys) + 7 L-Methionyl-tRNA (Met) + 29 L-Phenylalanyl-tRNA(Phe) + 16 L-Prolyl-tRNA(Pro) + 14 L-Seryl-tRNA(Ser) + 19 L-Threonyl-tRNA(Thr) + 14 L-Tryptophanyl-tRNA(Trp) + 12 L-Valyl-tRNA(Val) + 11 L-Aspartyl-tRNA(Asp) + 16 L-Glutamyl-tRNA(Glu) -> 1262 H+ + 1262 Phosphate + 631 ADP + 631 GDP + 17 tRNA(Tyr) + 28 tRNA(Ala) + 11 tRNA(Arg) + 7 tRNA(Asn) + 4 tRNA(Cys) + 9 tRNA(Gln) + 13 tRNA(Gly) + 19 tRNA(His) + 17 tRNA(Ile) + 32 tRNA(Leu) + 20 tRNA(Lys) + 7 tRNA(Met) + 29 tRNA(Phe) + 16 tRNA(Pro) + 14 tRNA(Ser) + 19 tRNA(Thr) + 14 tRNA(Trp) + 12 tRNA(Val) + 11 tRNA(Asp) + 16 tRNA (Glu) + PAS_chr3_0053_peptide  (cytoplasm)

15756. r_PAS_chr3_0058_peptide_translation
   1738 H2O + 869 ATP + 869 GTP + 13 L-Tyrosyl-tRNA(Tyr) + 26 L-Alanyl-tRNA(Ala) + 18 L-Arginyl-tRNA(Arg) + 18 L-Asparaginyl-tRNA(Asn) + 3 L-Cysteinyl-tRNA(Cys) + 17 L-Glutaminyl-tRNA(Gln) + 33 Glycyl-tRNA(Gly) + 10 L-Histidyl-tRNA(His) + 31 L-Isoleucyl-tRNA(Ile) + 39 L-Leucyl-tRNA(Leu) + 38 L-Lysine-tRNA (Lys) + 6 L-Methionyl-tRNA (Met) + 18 L-Phenylalanyl-tRNA(Phe) + 19 L-Prolyl-tRNA(Pro) + 27 L-Seryl-tRNA(Ser) + 22 L-Threonyl-tRNA(Thr) + 6 L-Tryptophanyl-tRNA(Trp) + 36 L-Valyl-tRNA(Val) + 26 L-Aspartyl-tRNA(Asp) + 28 L-Glutamyl-tRNA(Glu) -> 1738 H+ + 1738 Phosphate + 869 ADP + 869 GDP + 13 tRNA(Tyr) + 26 tRNA(Ala) + 18 tRNA(Arg) + 18 tRNA(Asn) + 3 tRNA(Cys) + 17 tRNA(Gln) + 33 tRNA(Gly) + 10 tRNA(His) + 31 tRNA(Ile) + 39 tRNA(Leu) + 38 tRNA(Lys) + 6 tRNA(Met) + 18 tRNA(Phe) + 19 tRNA(Pro) + 27 tRNA(Ser) + 22 tRNA(Thr) + 6 tRNA(Trp) + 36 tRNA(Val) + 26 tRNA(Asp) + 28 tRNA (Glu) + PAS_chr3_0058_peptide  (cytoplasm)

15757. r_PAS_chr3_0059_peptide_translation
   410 H2O + 205 ATP + 205 GTP + 7 L-Tyrosyl-tRNA(Tyr) + 9 L-Alanyl-tRNA(Ala) + 3 L-Arginyl-tRNA(Arg) + 4 L-Asparaginyl-tRNA(Asn) + 3 L-Glutaminyl-tRNA(Gln) + 8 Glycyl-tRNA(Gly) + 6 L-Histidyl-tRNA(His) + 6 L-Isoleucyl-tRNA(Ile) + 11 L-Leucyl-tRNA(Leu) + 12 L-Lysine-tRNA (Lys) + 2 L-Methionyl-tRNA (Met) + 5 L-Phenylalanyl-tRNA(Phe) + 7 L-Prolyl-tRNA(Pro) + 9 L-Seryl-tRNA(Ser) + L-Threonyl-tRNA(Thr) + 4 L-Valyl-tRNA(Val) + L-Aspartyl-tRNA(Asp) + 4 L-Glutamyl-tRNA(Glu) -> 410 H+ + 410 Phosphate + 205 ADP + 205 GDP + 7 tRNA(Tyr) + 9 tRNA(Ala) + 3 tRNA(Arg) + 4 tRNA(Asn) + 3 tRNA(Gln) + 8 tRNA(Gly) + 6 tRNA(His) + 6 tRNA(Ile) + 11 tRNA(Leu) + 12 tRNA(Lys) + 2 tRNA(Met) + 5 tRNA(Phe) + 7 tRNA(Pro) + 9 tRNA(Ser) + tRNA(Thr) + 4 tRNA(Val) + tRNA(Asp) + 4 tRNA (Glu) + PAS_chr3_0059_peptide  (cytoplasm)

15758. r_PAS_chr3_0062_peptide_translation
   1286 H2O + 643 ATP + 643 GTP + 5 L-Tyrosyl-tRNA(Tyr) + 34 L-Alanyl-tRNA(Ala) + 19 L-Arginyl-tRNA(Arg) + 19 L-Asparaginyl-tRNA(Asn) + 6 L-Cysteinyl-tRNA(Cys) + 5 L-Glutaminyl-tRNA(Gln) + 16 Glycyl-tRNA(Gly) + 6 L-Histidyl-tRNA(His) + 34 L-Isoleucyl-tRNA(Ile) + 29 L-Leucyl-tRNA(Leu) + 18 L-Lysine-tRNA (Lys) + 9 L-Methionyl-tRNA (Met) + 8 L-Phenylalanyl-tRNA(Phe) + 10 L-Prolyl-tRNA(Pro) + 20 L-Seryl-tRNA(Ser) + 19 L-Threonyl-tRNA(Thr) + 24 L-Valyl-tRNA(Val) + 25 L-Aspartyl-tRNA(Asp) + 15 L-Glutamyl-tRNA(Glu) -> 1286 H+ + 1286 Phosphate + 643 ADP + 643 GDP + 5 tRNA(Tyr) + 34 tRNA(Ala) + 19 tRNA(Arg) + 19 tRNA(Asn) + 6 tRNA(Cys) + 5 tRNA(Gln) + 16 tRNA(Gly) + 6 tRNA(His) + 34 tRNA(Ile) + 29 tRNA(Leu) + 18 tRNA(Lys) + 9 tRNA(Met) + 8 tRNA(Phe) + 10 tRNA(Pro) + 20 tRNA(Ser) + 19 tRNA(Thr) + 24 tRNA(Val) + 25 tRNA(Asp) + 15 tRNA (Glu) + PAS_chr3_0062_peptide  (cytoplasm)

15759. r_PAS_chr3_0069_peptide_translation
   2522 H2O + 1261 ATP + 1261 GTP + 30 L-Tyrosyl-tRNA(Tyr) + 41 L-Alanyl-tRNA(Ala) + 27 L-Arginyl-tRNA(Arg) + 42 L-Asparaginyl-tRNA(Asn) + 4 L-Cysteinyl-tRNA(Cys) + 32 L-Glutaminyl-tRNA(Gln) + 32 Glycyl-tRNA(Gly) + 15 L-Histidyl-tRNA(His) + 22 L-Isoleucyl-tRNA(Ile) + 60 L-Leucyl-tRNA(Leu) + 42 L-Lysine-tRNA (Lys) + 11 L-Methionyl-tRNA (Met) + 30 L-Phenylalanyl-tRNA(Phe) + 30 L-Prolyl-tRNA(Pro) + 56 L-Seryl-tRNA(Ser) + 35 L-Threonyl-tRNA(Thr) + 13 L-Tryptophanyl-tRNA(Trp) + 39 L-Valyl-tRNA(Val) + 32 L-Aspartyl-tRNA(Asp) + 37 L-Glutamyl-tRNA(Glu) -> 2522 H+ + 2522 Phosphate + 1261 ADP + 1261 GDP + 30 tRNA(Tyr) + 41 tRNA(Ala) + 27 tRNA(Arg) + 42 tRNA(Asn) + 4 tRNA(Cys) + 32 tRNA(Gln) + 32 tRNA(Gly) + 15 tRNA(His) + 22 tRNA(Ile) + 60 tRNA(Leu) + 42 tRNA(Lys) + 11 tRNA(Met) + 30 tRNA(Phe) + 30 tRNA(Pro) + 56 tRNA(Ser) + 35 tRNA(Thr) + 13 tRNA(Trp) + 39 tRNA(Val) + 32 tRNA(Asp) + 37 tRNA (Glu) + PAS_chr3_0069_peptide  (cytoplasm)

15760. r_PAS_chr3_0072_peptide_translation
   1202 H2O + 601 ATP + 601 GTP + 13 L-Tyrosyl-tRNA(Tyr) + 18 L-Alanyl-tRNA(Ala) + 13 L-Arginyl-tRNA(Arg) + 13 L-Asparaginyl-tRNA(Asn) + 4 L-Cysteinyl-tRNA(Cys) + 8 L-Glutaminyl-tRNA(Gln) + 14 Glycyl-tRNA(Gly) + 6 L-Histidyl-tRNA(His) + 14 L-Isoleucyl-tRNA(Ile) + 41 L-Leucyl-tRNA(Leu) + 16 L-Lysine-tRNA (Lys) + 5 L-Methionyl-tRNA (Met) + 17 L-Phenylalanyl-tRNA(Phe) + 10 L-Prolyl-tRNA(Pro) + 33 L-Seryl-tRNA(Ser) + 18 L-Threonyl-tRNA(Thr) + 5 L-Tryptophanyl-tRNA(Trp) + 27 L-Valyl-tRNA(Val) + 13 L-Aspartyl-tRNA(Asp) + 12 L-Glutamyl-tRNA(Glu) -> 1202 H+ + 1202 Phosphate + 601 ADP + 601 GDP + 13 tRNA(Tyr) + 18 tRNA(Ala) + 13 tRNA(Arg) + 13 tRNA(Asn) + 4 tRNA(Cys) + 8 tRNA(Gln) + 14 tRNA(Gly) + 6 tRNA(His) + 14 tRNA(Ile) + 41 tRNA(Leu) + 16 tRNA(Lys) + 5 tRNA(Met) + 17 tRNA(Phe) + 10 tRNA(Pro) + 33 tRNA(Ser) + 18 tRNA(Thr) + 5 tRNA(Trp) + 27 tRNA(Val) + 13 tRNA(Asp) + 12 tRNA (Glu) + PAS_chr3_0072_peptide  (cytoplasm)

15761. r_PAS_chr3_0073_peptide_translation
   2962 H2O + 1481 ATP + 1481 GTP + 23 L-Tyrosyl-tRNA(Tyr) + 48 L-Alanyl-tRNA(Ala) + 51 L-Arginyl-tRNA(Arg) + 26 L-Asparaginyl-tRNA(Asn) + 7 L-Cysteinyl-tRNA(Cys) + 24 L-Glutaminyl-tRNA(Gln) + 41 Glycyl-tRNA(Gly) + 13 L-Histidyl-tRNA(His) + 51 L-Isoleucyl-tRNA(Ile) + 67 L-Leucyl-tRNA(Leu) + 53 L-Lysine-tRNA (Lys) + 13 L-Methionyl-tRNA (Met) + 39 L-Phenylalanyl-tRNA(Phe) + 30 L-Prolyl-tRNA(Pro) + 74 L-Seryl-tRNA(Ser) + 37 L-Threonyl-tRNA(Thr) + 5 L-Tryptophanyl-tRNA(Trp) + 44 L-Valyl-tRNA(Val) + 40 L-Aspartyl-tRNA(Asp) + 54 L-Glutamyl-tRNA(Glu) -> 2962 H+ + 2962 Phosphate + 1481 ADP + 1481 GDP + 23 tRNA(Tyr) + 48 tRNA(Ala) + 51 tRNA(Arg) + 26 tRNA(Asn) + 7 tRNA(Cys) + 24 tRNA(Gln) + 41 tRNA(Gly) + 13 tRNA(His) + 51 tRNA(Ile) + 67 tRNA(Leu) + 53 tRNA(Lys) + 13 tRNA(Met) + 39 tRNA(Phe) + 30 tRNA(Pro) + 74 tRNA(Ser) + 37 tRNA(Thr) + 5 tRNA(Trp) + 44 tRNA(Val) + 40 tRNA(Asp) + 54 tRNA (Glu) + PAS_chr3_0073_peptide  (cytoplasm)

15762. r_PAS_chr3_0082_peptide_translation
   1750 H2O + 875 ATP + 875 GTP + 14 L-Tyrosyl-tRNA(Tyr) + 56 L-Alanyl-tRNA(Ala) + 12 L-Arginyl-tRNA(Arg) + 19 L-Asparaginyl-tRNA(Asn) + 11 L-Glutaminyl-tRNA(Gln) + 38 Glycyl-tRNA(Gly) + 7 L-Histidyl-tRNA(His) + 32 L-Isoleucyl-tRNA(Ile) + 37 L-Leucyl-tRNA(Leu) + 34 L-Lysine-tRNA (Lys) + 4 L-Methionyl-tRNA (Met) + 13 L-Phenylalanyl-tRNA(Phe) + 19 L-Prolyl-tRNA(Pro) + 29 L-Seryl-tRNA(Ser) + 21 L-Threonyl-tRNA(Thr) + 5 L-Tryptophanyl-tRNA(Trp) + 31 L-Valyl-tRNA(Val) + 29 L-Aspartyl-tRNA(Asp) + 26 L-Glutamyl-tRNA(Glu) -> 1750 H+ + 1750 Phosphate + 875 ADP + 875 GDP + 14 tRNA(Tyr) + 56 tRNA(Ala) + 12 tRNA(Arg) + 19 tRNA(Asn) + 11 tRNA(Gln) + 38 tRNA(Gly) + 7 tRNA(His) + 32 tRNA(Ile) + 37 tRNA(Leu) + 34 tRNA(Lys) + 4 tRNA(Met) + 13 tRNA(Phe) + 19 tRNA(Pro) + 29 tRNA(Ser) + 21 tRNA(Thr) + 5 tRNA(Trp) + 31 tRNA(Val) + 29 tRNA(Asp) + 26 tRNA (Glu) + PAS_chr3_0082_peptide  (cytoplasm)

15763. r_PAS_chr3_0085_peptide_translation
   2258 H2O + 1129 ATP + 1129 GTP + 15 L-Tyrosyl-tRNA(Tyr) + 51 L-Alanyl-tRNA(Ala) + 22 L-Arginyl-tRNA(Arg) + 22 L-Asparaginyl-tRNA(Asn) + 5 L-Cysteinyl-tRNA(Cys) + 14 L-Glutaminyl-tRNA(Gln) + 42 Glycyl-tRNA(Gly) + 17 L-Histidyl-tRNA(His) + 43 L-Isoleucyl-tRNA(Ile) + 53 L-Leucyl-tRNA(Leu) + 38 L-Lysine-tRNA (Lys) + 18 L-Methionyl-tRNA (Met) + 18 L-Phenylalanyl-tRNA(Phe) + 25 L-Prolyl-tRNA(Pro) + 37 L-Seryl-tRNA(Ser) + 33 L-Threonyl-tRNA(Thr) + L-Tryptophanyl-tRNA(Trp) + 43 L-Valyl-tRNA(Val) + 25 L-Aspartyl-tRNA(Asp) + 42 L-Glutamyl-tRNA(Glu) -> 2258 H+ + 2258 Phosphate + 1129 ADP + 1129 GDP + 15 tRNA(Tyr) + 51 tRNA(Ala) + 22 tRNA(Arg) + 22 tRNA(Asn) + 5 tRNA(Cys) + 14 tRNA(Gln) + 42 tRNA(Gly) + 17 tRNA(His) + 43 tRNA(Ile) + 53 tRNA(Leu) + 38 tRNA(Lys) + 18 tRNA(Met) + 18 tRNA(Phe) + 25 tRNA(Pro) + 37 tRNA(Ser) + 33 tRNA(Thr) + tRNA(Trp) + 43 tRNA(Val) + 25 tRNA(Asp) + 42 tRNA (Glu) + PAS_chr3_0085_peptide  (cytoplasm)

15764. r_PAS_chr3_0095_peptide_translation
   2430 H2O + 1215 ATP + 1215 GTP + 27 L-Tyrosyl-tRNA(Tyr) + 32 L-Alanyl-tRNA(Ala) + 18 L-Arginyl-tRNA(Arg) + 38 L-Asparaginyl-tRNA(Asn) + 6 L-Cysteinyl-tRNA(Cys) + 25 L-Glutaminyl-tRNA(Gln) + 41 Glycyl-tRNA(Gly) + 19 L-Histidyl-tRNA(His) + 48 L-Isoleucyl-tRNA(Ile) + 54 L-Leucyl-tRNA(Leu) + 29 L-Lysine-tRNA (Lys) + 18 L-Methionyl-tRNA (Met) + 28 L-Phenylalanyl-tRNA(Phe) + 25 L-Prolyl-tRNA(Pro) + 48 L-Seryl-tRNA(Ser) + 33 L-Threonyl-tRNA(Thr) + 5 L-Tryptophanyl-tRNA(Trp) + 45 L-Valyl-tRNA(Val) + 34 L-Aspartyl-tRNA(Asp) + 34 L-Glutamyl-tRNA(Glu) -> 2430 H+ + 2430 Phosphate + 1215 ADP + 1215 GDP + 27 tRNA(Tyr) + 32 tRNA(Ala) + 18 tRNA(Arg) + 38 tRNA(Asn) + 6 tRNA(Cys) + 25 tRNA(Gln) + 41 tRNA(Gly) + 19 tRNA(His) + 48 tRNA(Ile) + 54 tRNA(Leu) + 29 tRNA(Lys) + 18 tRNA(Met) + 28 tRNA(Phe) + 25 tRNA(Pro) + 48 tRNA(Ser) + 33 tRNA(Thr) + 5 tRNA(Trp) + 45 tRNA(Val) + 34 tRNA(Asp) + 34 tRNA (Glu) + PAS_chr3_0095_peptide  (cytoplasm)

15765. r_PAS_chr3_0099_peptide_translation
   1550 H2O + 775 ATP + 775 GTP + 13 L-Tyrosyl-tRNA(Tyr) + 31 L-Alanyl-tRNA(Ala) + 16 L-Arginyl-tRNA(Arg) + 19 L-Asparaginyl-tRNA(Asn) + 13 L-Glutaminyl-tRNA(Gln) + 30 Glycyl-tRNA(Gly) + 4 L-Histidyl-tRNA(His) + 26 L-Isoleucyl-tRNA(Ile) + 47 L-Leucyl-tRNA(Leu) + 28 L-Lysine-tRNA (Lys) + 7 L-Methionyl-tRNA (Met) + 15 L-Phenylalanyl-tRNA(Phe) + 15 L-Prolyl-tRNA(Pro) + 38 L-Seryl-tRNA(Ser) + 26 L-Threonyl-tRNA(Thr) + 2 L-Tryptophanyl-tRNA(Trp) + 24 L-Valyl-tRNA(Val) + 14 L-Aspartyl-tRNA(Asp) + 19 L-Glutamyl-tRNA(Glu) -> 1550 H+ + 1550 Phosphate + 775 ADP + 775 GDP + 13 tRNA(Tyr) + 31 tRNA(Ala) + 16 tRNA(Arg) + 19 tRNA(Asn) + 13 tRNA(Gln) + 30 tRNA(Gly) + 4 tRNA(His) + 26 tRNA(Ile) + 47 tRNA(Leu) + 28 tRNA(Lys) + 7 tRNA(Met) + 15 tRNA(Phe) + 15 tRNA(Pro) + 38 tRNA(Ser) + 26 tRNA(Thr) + 2 tRNA(Trp) + 24 tRNA(Val) + 14 tRNA(Asp) + 19 tRNA (Glu) + PAS_chr3_0099_peptide  (cytoplasm)

15766. r_PAS_chr3_0100_peptide_translation
   1214 H2O + 607 ATP + 607 GTP + 15 L-Tyrosyl-tRNA(Tyr) + 17 L-Alanyl-tRNA(Ala) + 7 L-Arginyl-tRNA(Arg) + 10 L-Asparaginyl-tRNA(Asn) + 3 L-Cysteinyl-tRNA(Cys) + 14 L-Glutaminyl-tRNA(Gln) + 28 Glycyl-tRNA(Gly) + 5 L-Histidyl-tRNA(His) + 22 L-Isoleucyl-tRNA(Ile) + 27 L-Leucyl-tRNA(Leu) + 26 L-Lysine-tRNA (Lys) + 7 L-Methionyl-tRNA (Met) + 16 L-Phenylalanyl-tRNA(Phe) + 10 L-Prolyl-tRNA(Pro) + 30 L-Seryl-tRNA(Ser) + 20 L-Threonyl-tRNA(Thr) + 5 L-Tryptophanyl-tRNA(Trp) + 19 L-Valyl-tRNA(Val) + 9 L-Aspartyl-tRNA(Asp) + 13 L-Glutamyl-tRNA(Glu) -> 1214 H+ + 1214 Phosphate + 607 ADP + 607 GDP + 15 tRNA(Tyr) + 17 tRNA(Ala) + 7 tRNA(Arg) + 10 tRNA(Asn) + 3 tRNA(Cys) + 14 tRNA(Gln) + 28 tRNA(Gly) + 5 tRNA(His) + 22 tRNA(Ile) + 27 tRNA(Leu) + 26 tRNA(Lys) + 7 tRNA(Met) + 16 tRNA(Phe) + 10 tRNA(Pro) + 30 tRNA(Ser) + 20 tRNA(Thr) + 5 tRNA(Trp) + 19 tRNA(Val) + 9 tRNA(Asp) + 13 tRNA (Glu) + PAS_chr3_0100_peptide  (cytoplasm)

15767. r_PAS_chr3_0104_peptide_translation
   734 H2O + 367 ATP + 367 GTP + 6 L-Tyrosyl-tRNA(Tyr) + 5 L-Alanyl-tRNA(Ala) + 9 L-Arginyl-tRNA(Arg) + 9 L-Asparaginyl-tRNA(Asn) + 3 L-Glutaminyl-tRNA(Gln) + 10 Glycyl-tRNA(Gly) + 16 L-Histidyl-tRNA(His) + 9 L-Isoleucyl-tRNA(Ile) + 13 L-Leucyl-tRNA(Leu) + 12 L-Lysine-tRNA (Lys) + 2 L-Methionyl-tRNA (Met) + 12 L-Phenylalanyl-tRNA(Phe) + 10 L-Prolyl-tRNA(Pro) + 13 L-Seryl-tRNA(Ser) + 14 L-Threonyl-tRNA(Thr) + 3 L-Tryptophanyl-tRNA(Trp) + 11 L-Valyl-tRNA(Val) + 14 L-Aspartyl-tRNA(Asp) + 12 L-Glutamyl-tRNA(Glu) -> 734 H+ + 734 Phosphate + 367 ADP + 367 GDP + 6 tRNA(Tyr) + 5 tRNA(Ala) + 9 tRNA(Arg) + 9 tRNA(Asn) + 3 tRNA(Gln) + 10 tRNA(Gly) + 16 tRNA(His) + 9 tRNA(Ile) + 13 tRNA(Leu) + 12 tRNA(Lys) + 2 tRNA(Met) + 12 tRNA(Phe) + 10 tRNA(Pro) + 13 tRNA(Ser) + 14 tRNA(Thr) + 3 tRNA(Trp) + 11 tRNA(Val) + 14 tRNA(Asp) + 12 tRNA (Glu) + PAS_chr3_0104_peptide  (cytoplasm)

15768. r_PAS_chr3_0107_peptide_translation
   1982 H2O + 991 ATP + 991 GTP + 27 L-Tyrosyl-tRNA(Tyr) + 26 L-Alanyl-tRNA(Ala) + 13 L-Arginyl-tRNA(Arg) + 24 L-Asparaginyl-tRNA(Asn) + 4 L-Cysteinyl-tRNA(Cys) + 23 L-Glutaminyl-tRNA(Gln) + 32 Glycyl-tRNA(Gly) + 9 L-Histidyl-tRNA(His) + 16 L-Isoleucyl-tRNA(Ile) + 51 L-Leucyl-tRNA(Leu) + 40 L-Lysine-tRNA (Lys) + 14 L-Methionyl-tRNA (Met) + 29 L-Phenylalanyl-tRNA(Phe) + 24 L-Prolyl-tRNA(Pro) + 43 L-Seryl-tRNA(Ser) + 27 L-Threonyl-tRNA(Thr) + 8 L-Tryptophanyl-tRNA(Trp) + 29 L-Valyl-tRNA(Val) + 31 L-Aspartyl-tRNA(Asp) + 25 L-Glutamyl-tRNA(Glu) -> 1982 H+ + 1982 Phosphate + 991 ADP + 991 GDP + 27 tRNA(Tyr) + 26 tRNA(Ala) + 13 tRNA(Arg) + 24 tRNA(Asn) + 4 tRNA(Cys) + 23 tRNA(Gln) + 32 tRNA(Gly) + 9 tRNA(His) + 16 tRNA(Ile) + 51 tRNA(Leu) + 40 tRNA(Lys) + 14 tRNA(Met) + 29 tRNA(Phe) + 24 tRNA(Pro) + 43 tRNA(Ser) + 27 tRNA(Thr) + 8 tRNA(Trp) + 29 tRNA(Val) + 31 tRNA(Asp) + 25 tRNA (Glu) + PAS_chr3_0107_peptide  (cytoplasm)

15769. r_PAS_chr3_0124_peptide_translation
   1974 H2O + 987 ATP + 987 GTP + 22 L-Tyrosyl-tRNA(Tyr) + 34 L-Alanyl-tRNA(Ala) + 23 L-Arginyl-tRNA(Arg) + 22 L-Asparaginyl-tRNA(Asn) + 9 L-Cysteinyl-tRNA(Cys) + 11 L-Glutaminyl-tRNA(Gln) + 34 Glycyl-tRNA(Gly) + 9 L-Histidyl-tRNA(His) + 34 L-Isoleucyl-tRNA(Ile) + 60 L-Leucyl-tRNA(Leu) + 32 L-Lysine-tRNA (Lys) + 11 L-Methionyl-tRNA (Met) + 19 L-Phenylalanyl-tRNA(Phe) + 24 L-Prolyl-tRNA(Pro) + 25 L-Seryl-tRNA(Ser) + 20 L-Threonyl-tRNA(Thr) + 5 L-Tryptophanyl-tRNA(Trp) + 38 L-Valyl-tRNA(Val) + 34 L-Aspartyl-tRNA(Asp) + 27 L-Glutamyl-tRNA(Glu) -> 1974 H+ + 1974 Phosphate + 987 ADP + 987 GDP + 22 tRNA(Tyr) + 34 tRNA(Ala) + 23 tRNA(Arg) + 22 tRNA(Asn) + 9 tRNA(Cys) + 11 tRNA(Gln) + 34 tRNA(Gly) + 9 tRNA(His) + 34 tRNA(Ile) + 60 tRNA(Leu) + 32 tRNA(Lys) + 11 tRNA(Met) + 19 tRNA(Phe) + 24 tRNA(Pro) + 25 tRNA(Ser) + 20 tRNA(Thr) + 5 tRNA(Trp) + 38 tRNA(Val) + 34 tRNA(Asp) + 27 tRNA (Glu) + PAS_chr3_0124_peptide  (cytoplasm)

15770. r_PAS_chr3_0141_peptide_translation
   2358 H2O + 1179 ATP + 1179 GTP + 23 L-Tyrosyl-tRNA(Tyr) + 56 L-Alanyl-tRNA(Ala) + 18 L-Arginyl-tRNA(Arg) + 24 L-Asparaginyl-tRNA(Asn) + 12 L-Cysteinyl-tRNA(Cys) + 19 L-Glutaminyl-tRNA(Gln) + 51 Glycyl-tRNA(Gly) + 13 L-Histidyl-tRNA(His) + 45 L-Isoleucyl-tRNA(Ile) + 61 L-Leucyl-tRNA(Leu) + 27 L-Lysine-tRNA (Lys) + 16 L-Methionyl-tRNA (Met) + 29 L-Phenylalanyl-tRNA(Phe) + 18 L-Prolyl-tRNA(Pro) + 34 L-Seryl-tRNA(Ser) + 34 L-Threonyl-tRNA(Thr) + 10 L-Tryptophanyl-tRNA(Trp) + 42 L-Valyl-tRNA(Val) + 24 L-Aspartyl-tRNA(Asp) + 33 L-Glutamyl-tRNA(Glu) -> 2358 H+ + 2358 Phosphate + 1179 ADP + 1179 GDP + 23 tRNA(Tyr) + 56 tRNA(Ala) + 18 tRNA(Arg) + 24 tRNA(Asn) + 12 tRNA(Cys) + 19 tRNA(Gln) + 51 tRNA(Gly) + 13 tRNA(His) + 45 tRNA(Ile) + 61 tRNA(Leu) + 27 tRNA(Lys) + 16 tRNA(Met) + 29 tRNA(Phe) + 18 tRNA(Pro) + 34 tRNA(Ser) + 34 tRNA(Thr) + 10 tRNA(Trp) + 42 tRNA(Val) + 24 tRNA(Asp) + 33 tRNA (Glu) + PAS_chr3_0141_peptide  (cytoplasm)

15771. r_PAS_chr3_0144_peptide_translation
   2362 H2O + 1181 ATP + 1181 GTP + 17 L-Tyrosyl-tRNA(Tyr) + 43 L-Alanyl-tRNA(Ala) + 26 L-Arginyl-tRNA(Arg) + 32 L-Asparaginyl-tRNA(Asn) + 9 L-Cysteinyl-tRNA(Cys) + 26 L-Glutaminyl-tRNA(Gln) + 29 Glycyl-tRNA(Gly) + 8 L-Histidyl-tRNA(His) + 43 L-Isoleucyl-tRNA(Ile) + 59 L-Leucyl-tRNA(Leu) + 39 L-Lysine-tRNA (Lys) + 13 L-Methionyl-tRNA (Met) + 27 L-Phenylalanyl-tRNA(Phe) + 32 L-Prolyl-tRNA(Pro) + 31 L-Seryl-tRNA(Ser) + 41 L-Threonyl-tRNA(Thr) + 4 L-Tryptophanyl-tRNA(Trp) + 35 L-Valyl-tRNA(Val) + 36 L-Aspartyl-tRNA(Asp) + 40 L-Glutamyl-tRNA(Glu) -> 2362 H+ + 2362 Phosphate + 1181 ADP + 1181 GDP + 17 tRNA(Tyr) + 43 tRNA(Ala) + 26 tRNA(Arg) + 32 tRNA(Asn) + 9 tRNA(Cys) + 26 tRNA(Gln) + 29 tRNA(Gly) + 8 tRNA(His) + 43 tRNA(Ile) + 59 tRNA(Leu) + 39 tRNA(Lys) + 13 tRNA(Met) + 27 tRNA(Phe) + 32 tRNA(Pro) + 31 tRNA(Ser) + 41 tRNA(Thr) + 4 tRNA(Trp) + 35 tRNA(Val) + 36 tRNA(Asp) + 40 tRNA (Glu) + PAS_chr3_0144_peptide  (cytoplasm)

15772. r_PAS_chr3_0156_peptide_translation
   978 H2O + 489 ATP + 489 GTP + 4 L-Tyrosyl-tRNA(Tyr) + 16 L-Alanyl-tRNA(Ala) + 11 L-Arginyl-tRNA(Arg) + 7 L-Asparaginyl-tRNA(Asn) + 2 L-Cysteinyl-tRNA(Cys) + 7 L-Glutaminyl-tRNA(Gln) + 17 Glycyl-tRNA(Gly) + 6 L-Histidyl-tRNA(His) + 22 L-Isoleucyl-tRNA(Ile) + 29 L-Leucyl-tRNA(Leu) + 15 L-Lysine-tRNA (Lys) + 5 L-Methionyl-tRNA (Met) + 7 L-Phenylalanyl-tRNA(Phe) + 15 L-Prolyl-tRNA(Pro) + 17 L-Seryl-tRNA(Ser) + 13 L-Threonyl-tRNA(Thr) + 3 L-Tryptophanyl-tRNA(Trp) + 23 L-Valyl-tRNA(Val) + 13 L-Aspartyl-tRNA(Asp) + 12 L-Glutamyl-tRNA(Glu) -> 978 H+ + 978 Phosphate + 489 ADP + 489 GDP + 4 tRNA(Tyr) + 16 tRNA(Ala) + 11 tRNA(Arg) + 7 tRNA(Asn) + 2 tRNA(Cys) + 7 tRNA(Gln) + 17 tRNA(Gly) + 6 tRNA(His) + 22 tRNA(Ile) + 29 tRNA(Leu) + 15 tRNA(Lys) + 5 tRNA(Met) + 7 tRNA(Phe) + 15 tRNA(Pro) + 17 tRNA(Ser) + 13 tRNA(Thr) + 3 tRNA(Trp) + 23 tRNA(Val) + 13 tRNA(Asp) + 12 tRNA (Glu) + PAS_chr3_0156_peptide  (cytoplasm)

15773. r_PAS_chr3_0157_peptide_translation
   862 H2O + 431 ATP + 431 GTP + 7 L-Tyrosyl-tRNA(Tyr) + 8 L-Alanyl-tRNA(Ala) + 19 L-Arginyl-tRNA(Arg) + 10 L-Asparaginyl-tRNA(Asn) + 4 L-Cysteinyl-tRNA(Cys) + 11 L-Glutaminyl-tRNA(Gln) + 9 Glycyl-tRNA(Gly) + 3 L-Histidyl-tRNA(His) + 18 L-Isoleucyl-tRNA(Ile) + 18 L-Leucyl-tRNA(Leu) + 13 L-Lysine-tRNA (Lys) + 8 L-Methionyl-tRNA (Met) + 9 L-Phenylalanyl-tRNA(Phe) + 10 L-Prolyl-tRNA(Pro) + 19 L-Seryl-tRNA(Ser) + 10 L-Threonyl-tRNA(Thr) + 2 L-Tryptophanyl-tRNA(Trp) + 10 L-Valyl-tRNA(Val) + 9 L-Aspartyl-tRNA(Asp) + 18 L-Glutamyl-tRNA(Glu) -> 862 H+ + 862 Phosphate + 431 ADP + 431 GDP + 7 tRNA(Tyr) + 8 tRNA(Ala) + 19 tRNA(Arg) + 10 tRNA(Asn) + 4 tRNA(Cys) + 11 tRNA(Gln) + 9 tRNA(Gly) + 3 tRNA(His) + 18 tRNA(Ile) + 18 tRNA(Leu) + 13 tRNA(Lys) + 8 tRNA(Met) + 9 tRNA(Phe) + 10 tRNA(Pro) + 19 tRNA(Ser) + 10 tRNA(Thr) + 2 tRNA(Trp) + 10 tRNA(Val) + 9 tRNA(Asp) + 18 tRNA (Glu) + PAS_chr3_0157_peptide  (cytoplasm)

15774. r_PAS_chr3_0165_peptide_translation
   1634 H2O + 817 ATP + 817 GTP + 11 L-Tyrosyl-tRNA(Tyr) + 24 L-Alanyl-tRNA(Ala) + 13 L-Arginyl-tRNA(Arg) + 7 L-Asparaginyl-tRNA(Asn) + 3 L-Cysteinyl-tRNA(Cys) + 21 L-Glutaminyl-tRNA(Gln) + 22 Glycyl-tRNA(Gly) + 11 L-Histidyl-tRNA(His) + 26 L-Isoleucyl-tRNA(Ile) + 28 L-Leucyl-tRNA(Leu) + 37 L-Lysine-tRNA (Lys) + 10 L-Methionyl-tRNA (Met) + 34 L-Phenylalanyl-tRNA(Phe) + 21 L-Prolyl-tRNA(Pro) + 29 L-Seryl-tRNA(Ser) + 27 L-Threonyl-tRNA(Thr) + 2 L-Tryptophanyl-tRNA(Trp) + 24 L-Valyl-tRNA(Val) + 36 L-Aspartyl-tRNA(Asp) + 22 L-Glutamyl-tRNA(Glu) -> 1634 H+ + 1634 Phosphate + 817 ADP + 817 GDP + 11 tRNA(Tyr) + 24 tRNA(Ala) + 13 tRNA(Arg) + 7 tRNA(Asn) + 3 tRNA(Cys) + 21 tRNA(Gln) + 22 tRNA(Gly) + 11 tRNA(His) + 26 tRNA(Ile) + 28 tRNA(Leu) + 37 tRNA(Lys) + 10 tRNA(Met) + 34 tRNA(Phe) + 21 tRNA(Pro) + 29 tRNA(Ser) + 27 tRNA(Thr) + 2 tRNA(Trp) + 24 tRNA(Val) + 36 tRNA(Asp) + 22 tRNA (Glu) + PAS_chr3_0165_peptide  (cytoplasm)

15775. r_PAS_chr3_0166_peptide_translation
   2634 H2O + 1317 ATP + 1317 GTP + 27 L-Tyrosyl-tRNA(Tyr) + 47 L-Alanyl-tRNA(Ala) + 30 L-Arginyl-tRNA(Arg) + 26 L-Asparaginyl-tRNA(Asn) + 2 L-Cysteinyl-tRNA(Cys) + 28 L-Glutaminyl-tRNA(Gln) + 41 Glycyl-tRNA(Gly) + 13 L-Histidyl-tRNA(His) + 41 L-Isoleucyl-tRNA(Ile) + 77 L-Leucyl-tRNA(Leu) + 51 L-Lysine-tRNA (Lys) + 19 L-Methionyl-tRNA (Met) + 33 L-Phenylalanyl-tRNA(Phe) + 26 L-Prolyl-tRNA(Pro) + 37 L-Seryl-tRNA(Ser) + 32 L-Threonyl-tRNA(Thr) + 7 L-Tryptophanyl-tRNA(Trp) + 38 L-Valyl-tRNA(Val) + 37 L-Aspartyl-tRNA(Asp) + 46 L-Glutamyl-tRNA(Glu) -> 2634 H+ + 2634 Phosphate + 1317 ADP + 1317 GDP + 27 tRNA(Tyr) + 47 tRNA(Ala) + 30 tRNA(Arg) + 26 tRNA(Asn) + 2 tRNA(Cys) + 28 tRNA(Gln) + 41 tRNA(Gly) + 13 tRNA(His) + 41 tRNA(Ile) + 77 tRNA(Leu) + 51 tRNA(Lys) + 19 tRNA(Met) + 33 tRNA(Phe) + 26 tRNA(Pro) + 37 tRNA(Ser) + 32 tRNA(Thr) + 7 tRNA(Trp) + 38 tRNA(Val) + 37 tRNA(Asp) + 46 tRNA (Glu) + PAS_chr3_0166_peptide  (cytoplasm)

15776. r_PAS_chr3_0167_peptide_translation
   830 H2O + 415 ATP + 415 GTP + 5 L-Tyrosyl-tRNA(Tyr) + 16 L-Alanyl-tRNA(Ala) + 15 L-Arginyl-tRNA(Arg) + 7 L-Asparaginyl-tRNA(Asn) + 5 L-Cysteinyl-tRNA(Cys) + 7 L-Glutaminyl-tRNA(Gln) + 14 Glycyl-tRNA(Gly) + 4 L-Histidyl-tRNA(His) + 13 L-Isoleucyl-tRNA(Ile) + 21 L-Leucyl-tRNA(Leu) + 9 L-Lysine-tRNA (Lys) + 9 L-Methionyl-tRNA (Met) + 4 L-Phenylalanyl-tRNA(Phe) + 9 L-Prolyl-tRNA(Pro) + 10 L-Seryl-tRNA(Ser) + 14 L-Threonyl-tRNA(Thr) + 13 L-Valyl-tRNA(Val) + 15 L-Aspartyl-tRNA(Asp) + 17 L-Glutamyl-tRNA(Glu) -> 830 H+ + 830 Phosphate + 415 ADP + 415 GDP + 5 tRNA(Tyr) + 16 tRNA(Ala) + 15 tRNA(Arg) + 7 tRNA(Asn) + 5 tRNA(Cys) + 7 tRNA(Gln) + 14 tRNA(Gly) + 4 tRNA(His) + 13 tRNA(Ile) + 21 tRNA(Leu) + 9 tRNA(Lys) + 9 tRNA(Met) + 4 tRNA(Phe) + 9 tRNA(Pro) + 10 tRNA(Ser) + 14 tRNA(Thr) + 13 tRNA(Val) + 15 tRNA(Asp) + 17 tRNA (Glu) + PAS_chr3_0167_peptide  (cytoplasm)

15777. r_PAS_chr3_0169_peptide_translation
   1262 H2O + 631 ATP + 631 GTP + 9 L-Tyrosyl-tRNA(Tyr) + 12 L-Alanyl-tRNA(Ala) + 17 L-Arginyl-tRNA(Arg) + 16 L-Asparaginyl-tRNA(Asn) + 3 L-Cysteinyl-tRNA(Cys) + 14 L-Glutaminyl-tRNA(Gln) + 19 Glycyl-tRNA(Gly) + 12 L-Histidyl-tRNA(His) + 20 L-Isoleucyl-tRNA(Ile) + 35 L-Leucyl-tRNA(Leu) + 22 L-Lysine-tRNA (Lys) + 10 L-Methionyl-tRNA (Met) + 11 L-Phenylalanyl-tRNA(Phe) + 12 L-Prolyl-tRNA(Pro) + 13 L-Seryl-tRNA(Ser) + 15 L-Threonyl-tRNA(Thr) + 7 L-Tryptophanyl-tRNA(Trp) + 23 L-Valyl-tRNA(Val) + 20 L-Aspartyl-tRNA(Asp) + 25 L-Glutamyl-tRNA(Glu) -> 1262 H+ + 1262 Phosphate + 631 ADP + 631 GDP + 9 tRNA(Tyr) + 12 tRNA(Ala) + 17 tRNA(Arg) + 16 tRNA(Asn) + 3 tRNA(Cys) + 14 tRNA(Gln) + 19 tRNA(Gly) + 12 tRNA(His) + 20 tRNA(Ile) + 35 tRNA(Leu) + 22 tRNA(Lys) + 10 tRNA(Met) + 11 tRNA(Phe) + 12 tRNA(Pro) + 13 tRNA(Ser) + 15 tRNA(Thr) + 7 tRNA(Trp) + 23 tRNA(Val) + 20 tRNA(Asp) + 25 tRNA (Glu) + PAS_chr3_0169_peptide  (cytoplasm)